A KEGG organism pathway
Organism: Methanosarcina sp. Kolksee (Prokaryotes > Archaea > Methanobacteriota > Methanosarcina)
Genes are placed on KEGG's reference pathway by orthology. The organism may not use every step.

## Reactions
* Acetoacetyl-[acp] => (3R)-3-Hydroxybutanoyl-[acyl-carrier protein]. (3R)-3-Hydroxybutanoyl-[acyl-carrier protein] + NADP+ <=> Acetoacetyl-[acp] + NADPH + H+ (R04533, EC 1.1.1.100). Catalysed by 3-oxoacyl-[acyl-carrier protein] reductase: MSKOL_2450, MSKOL_2451.
* 3-Oxohexanoyl-[acp] => (3R)-3-Hydroxyhexanoyl-[acyl-carrier protein]. (3R)-3-Hydroxyhexanoyl-[acyl-carrier protein] + NADP+ <=> 3-Oxohexanoyl-[acp] + NADPH + H+ (R04953, EC 1.1.1.100). Catalysed by 3-oxoacyl-[acyl-carrier protein] reductase: MSKOL_2450, MSKOL_2451.
* 3-Oxooctanoyl-[acp] => (3R)-3-Hydroxyoctanoyl-[acyl-carrier protein]. (3R)-3-Hydroxyoctanoyl-[acyl-carrier protein] + NADP+ <=> 3-Oxooctanoyl-[acp] + NADPH + H+ (R04536, EC 1.1.1.100). Catalysed by 3-oxoacyl-[acyl-carrier protein] reductase: MSKOL_2450, MSKOL_2451.
* 3-Oxodecanoyl-[acp] => (3R)-3-Hydroxydecanoyl-[acyl-carrier protein]. (3R)-3-Hydroxydecanoyl-[acyl-carrier protein] + NADP+ <=> 3-Oxodecanoyl-[acp] + NADPH (R04534, EC 1.1.1.100). Catalysed by 3-oxoacyl-[acyl-carrier protein] reductase: MSKOL_2450, MSKOL_2451.
* 3-Oxododecanoyl-[acp] => (3R)-3-Hydroxydodecanoyl-[acyl-carrier protein]. (3R)-3-Hydroxydodecanoyl-[acyl-carrier protein] + NADP+ <=> 3-Oxododecanoyl-[acp] + NADPH + H+ (R04964, EC 1.1.1.100). Catalysed by 3-oxoacyl-[acyl-carrier protein] reductase: MSKOL_2450, MSKOL_2451.
* 3-Oxotetradecanoyl-[acp] => (3R)-3-Hydroxytetradecanoyl-[acyl-carrier protein]. (3R)-3-Hydroxytetradecanoyl-[acyl-carrier protein] + NADP+ <=> 3-Oxotetradecanoyl-[acp] + NADPH + H+ (R04566, EC 1.1.1.100). Catalysed by 3-oxoacyl-[acyl-carrier protein] reductase: MSKOL_2450, MSKOL_2451.
* 3-Oxohexadecanoyl-[acp] => (3R)-3-Hydroxypalmitoyl-[acyl-carrier protein]. (3R)-3-Hydroxypalmitoyl-[acyl-carrier protein] + NADP+ <=> 3-Oxohexadecanoyl-[acp] + NADPH + H+ (R04543, EC 1.1.1.100). Catalysed by 3-oxoacyl-[acyl-carrier protein] reductase: MSKOL_2450, MSKOL_2451.
* 3-Oxohexanoyl-CoA <=> Butanoyl-CoA + Acetyl-CoA. Acetyl-CoA + Butanoyl-CoA <=> CoA + 3-Oxohexanoyl-CoA (R01177, EC 2.3.1.9). Catalysed by acetyl-CoA C-acetyltransferase: MSKOL_2879.
* Acetoacetyl-CoA <=> Acetyl-CoA. 2 Acetyl-CoA <=> CoA + Acetoacetyl-CoA (R00238, EC 2.3.1.9). Catalysed by acetyl-CoA C-acetyltransferase: MSKOL_2879.
* 3-Oxostearoyl-[acp] => (3R)-3-Hydroxyoctadecanoyl-[acyl-carrier protein]. 3-Oxostearoyl-[acp] + NADPH + H+ <=> (3R)-3-Hydroxyoctadecanoyl-[acyl-carrier protein] + NADP+ (R07763, EC 1.1.1.100). Catalysed by 3-oxoacyl-[acyl-carrier protein] reductase: MSKOL_2450, MSKOL_2451.

Name of this pathway: Fatty acid metabolism - Methanosarcina sp. Kolksee
KEGG pathway mek01212
Class: Pathway map
